One subsystem of AGORA2 Acinetobacter baumannii OIFC109, a genome-scale metabolic model of Acinetobacter baumannii OIFC109, version 2.01: 14 reactions and 16 genes.

1. formamidase, EC 3.5.1.49
   Formamide + H2O → Formate + Ammonium  (cytosol)

2. Formate Dehydrogenase, EC 1.2.1.2
   Formate + NAD+ → CO2 + NADH  (cytosol)
   Genes: ACIN5109_RS09245 or ACIN5109_RS09240
   Rhea 15988; KEGG R00519; MetaNetX MNXR99475

3. glu-L[c]:ferredoxin oxidoreductase (transaminating), EC 1.4.7.1
   Oxidized ferredoxin + 2 L-glutamate ⇌ 2-Oxoglutarate + Reduced ferredoxin + L-glutamine  (cytosol)
   Genes: 903892.3.2360_5.peg
   MetaNetX MNXR35431

4. Glyoxylate synthase, reversible, EC 2.3.3.9
   CoA + H+ + L-malate ⇌ Acetyl-CoA + glyoxylate + H2O  (cytosol)
   Genes: 903892.3.2857_45.peg
   MetaNetX MNXR3388

5. Glyoxylate Oxidase
   glyoxylate + H2O + NAD+ → 2 H+ + NADH + oxalate(2-)  (cytosol)
   Genes: ACIN5109_RS12165 or ACIN5109_RS22750 or ACIN5109_RS08495 or ACIN5109_RS05940 or ACIN5109_RS15855
   MetaNetX MNXR100304

6. Glycolate dehydrogenase (NAD), EC 1.1.1.26
   glyoxylate + H+ + NADH → glycolate + NAD+  (cytosol)
   Genes: ACIN5109_RS07070 and ACIN5109_RS07070
   MetaNetX MNXR2759

7. Glycolate Dehydrogenase (NADP), EC 1.1.1.79
   glyoxylate + H+ + NADPH → glycolate + NADP+  (cytosol)
   Genes: ACIN5109_RS07070 and ACIN5109_RS07070
   Rhea 10995; KEGG R00465; MetaNetX MNXR100332

8. hydroxypyruvate isomerase, EC 5.3.1.22
   3-hydroxypyruvate ⇌ 2-Hydroxy-3-oxopropanoate  (cytosol)
   Genes: ACIN5109_RS21060
   MetaNetX MNXR3014

9. tartronate semialdehyde reductase irreversible
   2-Hydroxy-3-oxopropanoate + H+ + NADH → D-glycerate + NAD+  (cytosol)
   Genes: ACIN5109_RS17345

10. (R,R)-tartrate carboxy-lyase (D-glycerate-forming), EC 4.1.1.73
   H+ + L-tartrate ⇌ CO2 + D-glycerate  (cytosol)
   Genes: ACIN5109_RS22165 and ACIN5109_RS22165
   MetaNetX MNXR93735

11. tartronate semialdehyde reductase, NADP, EC 1.1.1.60
   2-Hydroxy-3-oxopropanoate + H+ + NADPH ⇌ D-glycerate + NADP+  (cytosol)
   Genes: ACIN5109_RS17345
   MetaNetX MNXR6034

12. Phosphoglycolate Phosphatase, EC 3.1.3.18
   2-phosphonatoglycolate(3-) + H2O → glycolate + phosphate  (cytosol)
   Genes: ACIN5109_RS14320 or ACIN5109_RS22045 or ACIN5109_RS19565
   MetaNetX MNXR4193

13. tartrate dehydrogenase, EC 1.1.1.93
   NAD+ + L-tartrate ⇌ H+ + NADH + Oxaloglycolate  (cytosol)
   Genes: ACIN5109_RS22165 and ACIN5109_RS22165
   MetaNetX MNXR93883

14. meso-Tartaric acid:NAD+ oxidoreductase, EC 1.1.1.93
   NAD+ + meso-Tartrate ⇌ H+ + NADH + Oxaloglycolate  (cytosol)
   Genes: ACIN5109_RS22165 and ACIN5109_RS22165
   MetaNetX MNXR7120

Subsystem: Glyoxylate and dicarboxylate metabolism